Cupriavidus_necator_Comp2GPR (vttresearch/Comp2GPR), a genome-scale metabolic model of Cupriavidus necator: subsystems with one or two reactions (part 2 of 2)
The model file names no subsystems; reactions are grouped by the subsystem or pathway that their identifiers have in BiGG, VMH, KEGG or MetaCyc, so a group may be only a fragment of its pathway.

Vitamins and Cofactor Biosynthesis
- (R)-1-aminopropan-2-ol + adenosylcobyrate + ATP -> phosphate + adenosylcobinamide + ADP + H+ in the cytosol. 6.3.1.10-RXN, encoded by (cobD and cbiB) or h16_A2713.
- adenosylcobyrate + ATP + (R)-1-amino-2-propanol O-2-phosphate -> phosphate + ADP + H+ + adenosyl-cobinamide phosphate in the cytosol. RXN-6261 (EC 6.3.1.10), encoded by (cobD and cbiB) or h16_A2713.

acetoin degradation
- coenzyme A + ACTN + NAD+ -> acetaldehyde + acetyl-CoA + H+ + NADH in the cytosol. RXN-9718 (EC 2.3.1.190), encoded by acoA and acoB.

Glutamate metabolism;Nitrogen metabolism;Arginine and proline metabolism
- L-glutamate + NAD+ + H2O <-> H+ + 2-oxoglutarate + ammonium + NADH in the cytosol. GLUTAMATE-DEHYDROGENASE-RXN (EC 1.4.1.2), encoded by gudB.

starch degradation V
- Maltose -> starch + β-D-glucopyranose in the cytosol. RXN-12193 (EC 2.4.1.25), encoded by malQ.

arsenate detoxification I (glutaredoxin)
- arsenate + H+ + Red_Glutaredoxins -> arsenite + Ox_Glutaredoxins + H2O in the cytosol. RXN-982 (EC 1.20.4.1), encoded by arsC2 or arsC1.

N-acetylglutaminylglutamine amide biosynthesis
- L-glutamine + N-acetyl-L-glutaminyl-L-glutamine <-> L-glutamate + N-acetyl-L-glutaminyl-L-glutamine amide in the cytosol. RXN-13456, encoded by h16_A1627.

L-methionine degradation III
- methionol + NAD+ -> H+ + NADH + 3-(methylsulfanyl)propanal in the cytosol. RXN-7706 (EC 1.1.1.1), encoded by (PHG229 and PHG230) or h16_A0861 or h16_A1591 or h16_B0517 or adhP or h16_B1699 or h16_B1745 or h16_B2470 or adh or h16_A3330 or rplK.

Aromatic Compounds Degradation, Toluene Pathway
- catechol + oxygen -> HYDROXYMUCONATE_SALD + H+ in the cytosol. CATECHOL-23-DIOXYGENASE-RXN (EC 1.13.11.2), encoded by h16_B0546.
- 3-methylcatechol + oxygen -> H+ + (2E,4Z)-2-hydroxy-6-oxohepta-2,4-dienoate in the cytosol. CATECHOL-2-3-DIOXYGENASE-RXN (EC 1.13.11.2), encoded by h16_B0546.

L-methionine biosynthesis I
- 2-aminoprop-2-enoate -> 2-iminopropanoate in the cytosol. RXN-15124, spontaneous (no gene).
- 2-iminopropanoate + H2O -> ammonium + pyruvate in the cytosol. RXN-15127 (EC 3.5.99.10), spontaneous (no gene).

Cofactor biosynthesis: Riboflavin biosynthesis
- ATP + FMN + H+ <-> FAD + diphosphate in the cytosol. FADSYN-RXN (EC 2.7.7.2), encoded by h16_A3045.

Styrene degradation
- H2O + acrylamide <-> acrylate + ammonium in the cytosol. R311-RXN (EC 3.5.1.4), encoded by h16_B1874 or h16_A2214 or h16_A1544 or h16_A1732 or h16_B1172 or h16_B0529 or h16_B0883 or h16_B2307 or gatA3 or h16_A2496 or h16_A2086 or h16_B2013 or thiJ or h16_A1469 or h16_B2498 or h16_B2126 or h16_A3386.

Sulfur metabolism
- sulfite + 2 Oxidized_cytochromes + H2O -> 2 Reduced_cytochromes + sulfate + 2 H+ in the cytosol. SULFITE-DEHYDROGENASE-RXN (EC 1.8.2.1), encoded by (h16_A3444 and h16_A3445) or h16_B2222 or cysI2 or soxC.

anthranilate degradation II (aerobic)
- anthraniloyl-CoA + 2 H+ + oxygen + 2 NADH -> 2-amino-5-oxocyclohex-1-enecarboxyl-CoA + 2 NAD+ + H2O in the cytosol. ANTHRANILOYL-COA-MONOOXYGENASE-RXN-(NAD) (EC 1.14.13.40), encoded by abmA.
- anthraniloyl-CoA + oxygen + 2 H+ + 2 NADPH -> 2 NADP+ + 2-amino-5-oxocyclohex-1-enecarboxyl-CoA + H2O in the cytosol. ANTHRANILOYL-COA-MONOOXYGENASE-RXN-(NADP) (EC 1.14.13.40), encoded by abmA.

L-ornithine biosynthesis II
- NADP+ + L-glutamate + H2O <-> 2-oxoglutarate + ammonium + H+ + NADPH in the cytosol. GLUTAMATE-DEHYDROGENASE-NADP+-RXN-(NADP), encoded by (gltB1 and gltD) or gdhA2 or gdhA1 or (glxb and glxC and gltB2).

starch degradation II
- Maltose + maltotriose -> β-D-glucopyranose + maltotetraose in the cytosol. RXN-12391 (EC 2.4.1.25), encoded by malQ.

4-aminobutanoate degradation III
- NAD+ + H2O + succinate semialdehyde <-> succinate + 2 H+ + NADH in the cytosol. RXN0-5293-(NAD) (EC 1.2.1.16), encoded by gabD1 or gabD4 or gabD2 or gabD3.

Fatty acid elongation in mitochondria
- (S)-3-hydroxyhexadecanoyl-CoA + NAD+ -> H+ + NADH + 3-oxo-palmitoyl-CoA in the cytosol. RXN-14271 (EC 1.1.1.211), encoded by h16_A0602 or abmB.

Phenylpropanoid biosynthesis
- trans-feruloyl-CoA + H+ + NADPH -> NADP+ + coenzyme A + coniferaldehyde in the cytosol. RXN-1106 (EC 1.2.1.44), encoded by h16_B2168.
- (E)-4-coumaroyl-CoA + H+ + NADPH -> NADP+ + coenzyme A + 4-coumaraldehyde in the cytosol. RXN-1101 (EC 1.2.1.44), encoded by h16_B2168.

fluoroacetate degradation
- fluoroacetate + H2O <-> glycolate + H+ + fluoride in the cytosol. RXN-11761 (EC 3.8.1.3), no gene assigned.

sitosterol degradation to androstenedione
- 3-oxo-24-ethyl-cholest-5-ene <-> 3-oxo-24-ethyl-cholest-4-ene in the cytosol. RXN-12790 (EC 5.3.3.1), encoded by h16_B0602.

Nucleotide Metabolism
- H+ + H2O + 5-methylcytosine -> thymine + ammonium in the cytosol. RXN-14197 (EC 3.5.4.1), encoded by h16_B0048 or h16_B0432 or h16_B0862 or ssnA or h16_A1923 or h16_A2722 or codA.

L-idonate degradation
- H+ + NADPH + 5-dehydro-D-gluconate -> NADP+ + D-gluconate in the cytosol. GLUCONATE-5-DEHYDROGENASE-RXN-(NADP) (EC 1.1.1.69), encoded by h16_B0062 or h16_A1531.
- H+ + NADH + 5-dehydro-D-gluconate -> NAD+ + D-gluconate in the cytosol. GLUCONATE-5-DEHYDROGENASE-RXN-(NAD) (EC 1.1.1.69), encoded by h16_B0062 or h16_A1531.

superpathway of pyridoxal 5'-phosphate biosynthesis and salvage
- 4-phosphooxy-L-threonine + NAD+ -> NADH + 3-amino-1-hydroxyacetone 1-phosphate + CO2 in the cytosol. RXN-13179 (EC 1.1.1.262), encoded by pdxA2 or pdxA1 or pdxA3.
- 4-phosphooxy-L-threonine + NAD+ <-> NADH + (2S)-2-amino-3-oxo-4-phosphooxybutanoate + H+ in the cytosol. 1.1.1.262-RXN, encoded by pdxA1 or pdxA3 or pdxA2.

Urea degradation
- 3 H+ + H2O + urea-1-carboxylate <-> 2 CO2 + 2 ammonium in the cytosol. ALLOPHANATE-HYDROLASE-RXN (EC 3.5.1.54), encoded by (h16_A0125 and h16_A0124) or alpH.

methyl indole-3-acetate interconversion
- H2O + methyl (indol-3-yl)acetate -> H+ + methanol + (indol-3-yl)acetate in the cytosol. RXN-10711 (EC 3.1.1.1), encoded by h16_A0617 or h16_B1155 or h16_A2163 or h16_B0287.

Nitrogen metabolism;Histidine metabolism
- urocanate + H2O -> 4-imidazolone-5-propanoate in the cytosol. UROCANATE-HYDRATASE-RXN (EC 4.2.1.49), encoded by hutU1 or hutU2.

butanol and isobutanol biosynthesis (engineered)
- NAD+ + 3-ethylmalate -> NADH + CO2 + 2-oxovalerate in the cytosol. RXN-14986 (EC 1.1.1.85), encoded by leuB3.

L-tryptophan degradation XI (mammalian, via kynurenine)
- 4-(2-aminophenyl)-2,4-dioxobutanoate <-> H+ + H2O + kynurenate in the cytosol. RXN-10720, no gene assigned.

4-hydroxyphenylacetate degradation
- H2O + (2Z,4Z)-2-hydroxyhepta-2,4-dienedioate <-> (4S)-4-hydroxy-2-oxoheptanedioate in the cytosol. HYDROXYHEPTA-DIENEDIOATE-HYDROXY-RXN (EC 4.2.1.163), encoded by h16_B0447.
- (4S)-4-hydroxy-2-oxoheptanedioate <-> succinate semialdehyde + pyruvate in the cytosol. 4-HYDROXY-2-KETOPIMELATE-LYSIS-RXN (EC 4.1.2.52), encoded by hpaI1 or hpaI2.

Methionine and cysteine metabolism
- H2O + sulfite + oxygen -> hydrogen peroxide + sulfate in the cytosol. SULFITE-OXIDASE-RXN (EC 1.8.3.1), encoded by h16_A3444 or h16_A3445 or h16_B0860.
- acetyl-CoA + L-methionine -> coenzyme A + H+ + N-acetyl-L-methionine in the cytosol. RXN0-6948 (EC 2.3.1.1), encoded by h16_A0269 or h16_A1117 or h16_A2759 or argAB or argJ.

nitrilotriacetate degradation
- nitrilotriacetate + FMNH2 + oxygen + H+ -> iminodiacetate + FMN + glyoxylate + H2O in the cytosol. RXN-9508 (EC 1.14.14.10), encoded by h16_B1480 or h16_B0495 or h16_B2228.

glycerol-3-phosphate to cytochrome bo oxidase electron transfer
- UQ + sn-glycerol 3-phosphate -> glycerone phosphate + UQH2 in the cytosol. RXN0-5260 (EC 1.1.5.3), encoded by h16_A2508 or h16_B1198.

Alanine and aspartate metabolism;Nitrogen metabolism
- H2O + L-asparagine -> L-aspartate + ammonium in the cytosol. ASPARAGHYD-RXN (EC 3.5.1.38), encoded by ansA or ansB or h16_A2280.

2-oxobutanoate degradation II
- H2O + propanoyl-CoA -> coenzyme A + H+ + propanoate in the cytosol. RXN-7938, encoded by h16_A0465 or h16_B1236 or h16_A1500.

3-phenylpropanoate degradation
- benzoyl-CoA + oxygen + H+ + NADPH -> NADP+ + 3-hydroxybenzoyl-CoA + H2O in the cytosol. 1.14.13.58-RXN, encoded by bdxA and bdxB.

noradrenaline and adrenaline degradation
- NAD+ + 3-methoxy-4-hydroxyphenylglycol <-> H+ + NADH + 3-methoxy-4-hydroxyphenylglycolaldehyde in the cytosol. RXN-10915 (EC 1.1.1.1), encoded by (PHG229 and PHG230) or h16_A0861 or h16_A1591 or h16_B0517 or adhP or h16_B1699 or h16_B1745 or h16_B2470 or adh or h16_A3330 or rplK.

10-trans-heptadecenoyl-CoA degradation (reductase-dependent, yeast)
- 2-trans-6-trans-tridecadienoyl-CoA + H2O -> (3R)-hydroxy, 6-trans-tridecenoyl-CoA in the cytosol. RXN-14786 (EC 4.2.1.119), encoded by h16_A1526.
- (3R)-hydroxy, 6-trans-tridecenoyl-CoA + NAD+ -> H+ + NADH + 6-trans-3-oxo-tridecenoyl-CoA in the cytosol. RXN-14787, encoded by h16_A0602.

aerobic respiration I (cytochrome c)
- 2 Oxidized_cytochromes [cytosol] + UQH2 [cytosol] <-> UQ [cytosol] + 2 Reduced_cytochromes [cytosol] + 2 PROTON [periplasm]. 1.10.2.2-RXN (EC 7.1.1.8), encoded by qcrB.

CoA Biosynthesis
- ATP + (R)-pantothenate <-> H+ + ADP + (R)-4'-phosphopantothenate in the cytosol. PANTOTHENATE-KIN-RXN (EC 2.7.1.33), encoded by h16_A0136.
- ATP + (R)-4'-phosphopantothenate + L-cysteine -> diphosphate + (R)-4'-phosphopantothenoyl-L-cysteine + AMP + H+ in the cytosol. RXN66-555 (EC 6.3.2.51), encoded by dfp.

glycocholate metabolism (bacteria)
- cholate + NAD+ <-> H+ + 3α,12α-dihydroxy-7-oxo-5β-cholan-24-oate + NADH in the cytosol. 7-ALPHA-HYDROXYSTEROID-DEH-RXN (EC 1.1.1.159), encoded by h16_B0648.

peptidoglycan biosynthesis II (staphylococci)
- 2 ditrans,octacis-undecaprenyldiphospho-N-acetyl-(N-acetylglucosaminyl)muramoyl-L-alanyl-γ-D-isoglutaminyl-L-lysyl-(glycyl)5-D-alanyl-D-alanine -> H+ + di-trans,octa-cis-undecaprenyl diphosphate + a peptidoglycan dimer (S. aureus) in the cytosol. RXN-11291 (EC 2.4.1.129), encoded by Q0K6M9 and Q0K6M3 and Q0K6M8 and ftsI1 and Q0KDL9.
- 2 a peptidoglycan dimer (S. aureus) -> a peptidoglycan with D,D cross-link (S. aureus) + D-alanine in the cytosol. RXN-11065 (EC 3.4.16.4), encoded by dacB or dac or h16_A1386.

Entner-Doudoroff pathway III (semi-phosphorylative)
- D-glyceraldehyde 3-phosphate + NAD+ + H2O -> 3-phospho-D-glycerate + 2 H+ + NADH in the cytosol. RXN-3443 (EC 1.2.1.3), encoded by h16_B0833 or h16_A1495 or h16_A0232 or h16_B2444 or h16_B0322 or h16_A0745 or h16_B0212 or h16_B0421 or h16_B1751 or h16_B0737 or h16_A1114 or exaC or h16_B1735 or h16_B1534.

nitrate reduction I (denitrification)
- Nitrate + UQH2 -> H2O + UQ + Nitrite in the cytosol. RXN0-6369 (EC 1.7.5.1), encoded by (napB and napA) or (narG2 and narH and narI) or (Q0K6K5 and napC).

oleate beta-oxidation
- (S)-3-hydroxy-(5Z)-tetradecenoyl-CoA + NAD+ -> 3-oxo-(5Z)-tetradecenoyl-CoA + H+ + NADH in the cytosol. RXN-14393 (EC 1.1.1.35), encoded by h16_A0602 or abmB.

Pyrimidine synthesis
- ATP + dTMP <-> ADP + dTDP in the cytosol. DTMPKI-RXN (EC 2.7.4.12), encoded by tmk.

cyclohexane-1-carboxylate degradation (anaerobic)
- coenzyme A + cyclohexane-1-carboxylate + ATP + H2O -> 2 phosphate + cyclohexane-1-carbonyl-CoA + AMP + H+ in the cytosol. R281-RXN, encoded by h16_B1693.

Ubiquinone Biosynthesis
- H2O + 4-hydroxybenzoyl-CoA -> coenzyme A + H+ + 4-hydroxybenzoate in the cytosol. 3.1.2.23-RXN, encoded by h16_A1529.
- 6-methoxy-2-all-trans-octaprenyl-1,4-benzoquinone + S-adenosyl-L-methionine -> H+ + S-adenosyl-L-homocysteine + 3-methyl-6-methoxy-2-octaprenyl-1,4-benzoquinone in the cytosol. RXN-14177 (EC 2.1.1.163), encoded by menG2 or menG3.

Nucleotides and nucleic acids
- 2'-deoxycytidine + ATP -> H+ + ADP + dCMP in the cytosol. RXN-14093 (EC 2.7.1.74), encoded by h16_A3083.

superpathway of purine nucleotides de novo biosynthesis II
- formate + ATP + H+ -> dATP + CO2 + H2O in the cytosol. RXN0-745 (EC 1.1.98.6), encoded by nrdD.

4-ethylphenol degradation (anaerobic)
- 4-hydroxybenzoyl-CoA + acetyl-CoA -> coenzyme A + 3-(4-hydroxyphenyl)-3-oxo-propanoyl-CoA in the cytosol. RXN-11246 (EC 2.3.1.16), encoded by (pcaF and A0AAE6DG15) or h16_B0390 or paaJ or h16_B0378 or h16_A1290.

polyisoprenoid biosynthesis (E. coli)
- 8 isopentenyl diphosphate + (2E,6E)-farnesyl diphosphate <-> 8 diphosphate + di-trans,octa-cis-undecaprenyl diphosphate in the cytosol. RXN-8999 (EC 2.5.1.31), encoded by uppS.

Other Amino Acid Metabolism
- H2O + acetamide -> acetate + ammonium in the cytosol. RXN-14728 (EC 3.5.1.4), encoded by h16_B1874 or h16_A2214 or h16_A1544 or h16_A1732 or h16_B1172 or h16_B0529 or h16_B0883 or h16_B2307 or gatA3 or h16_A2496 or h16_A2086 or h16_B2013 or thiJ or h16_A1469 or h16_B2498 or h16_B2126 or h16_A3386.
- choline + NAD+ <-> H+ + NADH + betaine aldehyde in the cytosol. RXN-6021, encoded by h16_B0411.

Atrazine degradation
- H+ + H2O + hydroxyatrazine <-> N-isopropylammelide + ethylamine in the cytosol. R122-RXN (EC 3.5.4.43), encoded by h16_A1363.

8-oxo-(d)GTP detoxification I
- H2O + 8-oxo-dGTP -> H+ + diphosphate + 8-oxo-dGMP in the cytosol. RXN-11396 (EC 3.6.1.55), encoded by h16_A3261.

fatty acid salvage
- decanoate + coenzyme A + ATP -> diphosphate + decanoyl-CoA + AMP in the cytosol. RXN-13614 (EC 6.2.1.3), encoded by h16_B0358 or h16_B0404 or h16_B1662 or h16_B2522 or h16_A0839 or h16_A0866 or h16_A0871 or h16_A1197 or h16_A1230 or h16_A1700 or h16_A2018 or h16_A2252 or h16_A2807 or h16_B1239 or h16_B1736 or h16_A0285 or h16_A2076 or h16_A2150 or h16_A2748.

pyrimidine deoxyribonucleotides de novo biosynthesis II
- formate + CTP + H+ -> dCTP + H2O + CO2 in the cytosol. RXN0-723 (EC 1.1.98.6), encoded by nrdD.
- formate + H+ + UTP -> dUTP + CO2 + H2O in the cytosol. RXN0-724 (EC 1.1.98.6), encoded by nrdD.

Glycine and Serine Metabolism
- H2O + O-phospho-L-serine <-> L-serine + phosphate in the cytosol. RXN0-5114 (EC 3.1.3.3), encoded by serB1.
- L-2-amino-3-oxobutanoate + coenzyme A -> acetyl-CoA + glycine in the cytosol. AKBLIG-RXN (EC 2.3.1.29), encoded by kbl.

2,4,6-trichlorophenol degradation
- 6-chlorohydroxyquinol + oxygen <-> 2-chloromaleylacetate + 2 H+ in the cytosol. RXN-10075, encoded by pcpA.

Steroid hormone biosynthesis
- H2O + estrone 3-sulfate -> H+ + sulfate + estrone in the cytosol. RXN-14263 (EC 3.1.6.2), encoded by h16_A1602.

ketogluconate metabolism
- 2,5-didehydro-D-gluconate + NADPH + H+ -> NADP+ + 2-keto-D-gluconate in the cytosol. 1.1.1.274-RXN, encoded by h16_B2162.

sulfide oxidation III (persulfide dioxygenase)
- glutathione disulfide + hydrogen sulfide <-> S-sulfanylglutathione + glutathione in the cytosol. RXN-15348, spontaneous (no gene).

superpathway of nicotinate degradation
- nicotinate + 2 Oxidized_cytochromes + H2O -> 6-hydroxynicotinate + 2 Reduced_cytochromes + 2 H+ in the cytosol. NICOTINATE-DEHYDROGENASE-RXN, encoded by h16_A0921 and h16_A0920.

Oxidative Phosphorylation
- L-carnitine + γ-butyrobetainyl-CoA <-> γ-butyrobetaine + L-carnitinyl-CoA in the cytosol. RXN0-3601 (EC 2.8.3.21), encoded by h16_B1840 or h16_B0367 or h16_B2438 or h16_B1449 or h16_B1740 or h16_B2114 or h16_B1372 or h16_B2480 or h16_B0907 or h16_B0707 or (h16_B1748 and h16_B1749) or h16_B0616 or h16_B2003 or h16_A2078 or h16_B0974 or h16_B0355 or h16_B2532 or h16_B2159 or h16_B2210 or h16_B0089 or h16_B2493 or h16_B0847 or h16_B0682 or h16_B0688 or h16_B0914.

Brassinosteroid biosynthesis
- campesterol <-> campest-4-en-3β-ol in the cytosol. RXN-709 (EC 5.3.3.1), encoded by h16_B0602.

backdoor pathway of androgen biosynthesis
- pregn-5-ene-3,20-dione-17-ol <-> 17-α-hydroxyprogesterone in the cytosol. RXN66-351 (EC 5.3.3.1), encoded by h16_B0602.

phospholipid remodeling (phosphatidylethanolamine, yeast)
- H2O + 1-(oleoyl)-sn-glycero-3-phosphoethanolamine -> oleate + H+ + sn-glycero-3-phosphoethanolamine in the cytosol. RXN-15035 (EC 3.1.1.5), encoded by h16_A2092 or h16_A1312 or pldB.

Glycine, serine and threonine metabolism;Lysine biosynthesis
- L-aspartyl-4-phosphate + H+ + NADPH -> NADP+ + phosphate + L-aspartate 4-semialdehyde in the cytosol. ASPARTATE-SEMIALDEHYDE-DEHYDROGENASE-RXN (EC 1.2.1.11), encoded by asd.

1 2 Propanediol Catabolism
- NAD+ + propan-1-ol -> H+ + NADH + 1-propanal in the cytosol. RXN-13198 (EC 1.1.1.1), encoded by (PHG229 and PHG230) or h16_A0861 or h16_A1591 or h16_B0517 or adhP or h16_B1699 or h16_B1745 or h16_B2470 or adh or h16_A3330 or rplK.

Methionine metabolism;Urea cycle and metabolism of amino groups
- S-adenosyl 3-(methylsulfanyl)propylamine + putrescine <-> spermidine + H+ + S-methyl-5'-thioadenosine in the cytosol. SPERMIDINESYN-RXN (EC 2.5.1.16), encoded by h16_A2643 or h16_A1603 or h16_A2204 or speE.

Biomass and maintenance functions
- H2O + ATP -> H+ + ADP + phosphate in the cytosol. ATP maintenance requirement (EC 3.6.1.15, 3.6.1.3, 3.6.1.5), no gene assigned.

Nucleotide sugar metabolism
- H+ + UDP-α-D-glucuronate <-> CO2 + UDP-α-D-xylose in the cytosol. UDP-GLUCURONATE-DECARBOXYLASE-RXN (EC 4.1.1.35), encoded by h16_A1425.

2,2'-dihydroxybiphenyl degradation
- H2O + (2Z,2E)-2-hydroxy-6-oxo-6-(2,3-dihydroxyphenyl)-hexa-2,4-dienoate <-> 2-oxopent-4-enoate + H+ + 2,3-dihydroxybenzoate in the cytosol. RXN-13171 (EC 3.7.1.8), encoded by bphD.

ubiquinol-7 biosynthesis (prokaryotic)
- S-adenosyl-L-methionine + Demethylated_Ubiquinols -> S-adenosyl-L-homocysteine + H+ + UQH2 in the cytosol. RXN-9229 (EC 2.1.1.64), encoded by ubiG and Q0K6H0 and ubiE1.

aminophosphonate metabolism
- (2-aminoethyl)phosphonate + pyruvate <-> phosphonoacetaldehyde + L-alanine in the cytosol. 2.6.1.37-RXN, encoded by h16_B1953.

Glycolysis
- ATP + 2-keto-D-gluconate <-> H+ + ADP + 2-dehydro-6-phospho-D-gluconate in the cytosol. DEHYDOGLUCONOKINASE-RXN (EC 2.7.1.13), encoded by kguK.

thiazole biosynthesis I (facultative anaerobic bacteria)
- Adenylated_ThiS_Proteins + Sulfurylated_ThiI <-> Sulfur_Carrier_Proteins_ThiI + Thiocarboxyadenylated_ThiS_Proteins + AMP in the cytosol. RXN-9788, no gene assigned.

Vitamins & Cofactor Biosynthesis
- H+ + oxidized coenzyme F420-2 + ATP -> coenzyme F390-A + diphosphate in the cytosol. RXN-9385, encoded by h16_A0291.

Lysine degradation
- FAD + glutaryl-CoA + H+ -> CO2 + crotonyl-CoA + FADH2 in the cytosol. GLUTARYL-COA-DEHYDROGENASE-RXN (EC 1.3.8.6), encoded by gcdH.

Tetrahydrobiopterin
- H2O + GTP <-> H+ + 7,8-dihydroneopterin 3'-triphosphate + formate in the cytosol. GTP-CYCLOHYDRO-I-RXN (EC 3.5.4.16), encoded by h16_A2731 or folE.
- 7,8-dihydroneopterin 3'-triphosphate -> H+ + (6R)-6-pyruvoyl-5,6,7,8-tetrahydropterin + triphosphate in the cytosol. 4.2.3.12-RXN, encoded by ptpS.

Fatty acid activation
- coenzyme A + ATP + α-linolenate -> diphosphate + α-linolenoyl-CoA + AMP in the cytosol. LINOLENOYL-RXN (EC 6.2.1.3), encoded by h16_B0358 or h16_B0404 or h16_B1662 or h16_A0839 or h16_A0866 or h16_A0871 or h16_A1197 or h16_A1230 or h16_A1700 or h16_A2018 or h16_A2252 or h16_A2807 or h16_B1239 or h16_B1736 or h16_A0285 or h16_A2076 or h16_A2150 or h16_A2748.

progesterone biosynthesis
- pregn-5-ene-3,20-dione <-> progesterone in the cytosol. RXN66-354 (EC 5.3.3.1), encoded by h16_B0602.

Carotenoid biosynthesis
- prephytoene diphosphate <-> 15-cis-phytoene + diphosphate in the cytosol. RXNARA-8002, encoded by h16_B2206 or h16_A1466.

Vitamin B6 metabolism
- 1-deoxy-D-xylulose 5-phosphate + 3-amino-1-hydroxyacetone 1-phosphate <-> phosphate + pyridoxine 5'-phosphate + H+ + 2 H2O in the cytosol. PDXJ-RXN (EC 2.6.99.2), encoded by pdxJ.
- H+ + (2S)-2-amino-3-oxo-4-phosphooxybutanoate -> CO2 + 3-amino-1-hydroxyacetone 1-phosphate in the cytosol. RXN-8447, spontaneous (no gene).

formaldehyde oxidation II (glutathione-dependent)
- S-(hydroxymethyl)glutathione + NAD+ <-> H+ + NADH + S-formylglutathione in the cytosol. RXN-2962-(NAD) (EC 1.1.1.284), encoded by adhC.

polyhydroxybutanoate biosynthesis
- (3R)-3-hydroxybutanoyl-CoA -> coenzyme A + Poly_Hydroxybutyrate in the cytosol. RXN1-42 (EC 2.3.1.304), encoded by phaC1 or phaC2.

diethylphosphate degradation
- ethylphosphate + H2O -> ethanol + phosphate in the cytosol. RXN-8748 (EC 3.1.3.1), encoded by phoD or (h16_A2183 and h16_A2182).

4-hydroxy-2-nonenal detoxification
- H2O + S-(4-hydroxy-nonenal-3-yl)-L-cysteinylglycine -> S-(4-hydroxy-nonenal-3-yl)-L-cysteine + glycine in the cytosol. RXN-13677 (EC 3.4.13.23), encoded by pepN.

Redox Metabolism
- methanol + hydrogen peroxide -> 2 H2O + formaldehyde in the cytosol. RXN-14189 (EC 1.11.1.6), encoded by katE1 or katG or katE2.

6-gingerol analog biosynthesis (engineered)
- H2O + (2E)-oct-2-enoyl-CoA -> CPD0_2224 in the cytosol. RXN-14276 (EC 4.2.1.119), encoded by (phaA and h16_B0724) or (h16_A3307 and h16_A3311) or (h16_B1188 and crt) or h16_A1885 or h16_B0987 or h16_B2534 or h16_B0382 or h16_A2138 or (h16_B1741 and h16_B1742) or h16_B1738 or h16_A0142 or h16_A0464 or h16_A0461 or h16_A0179 or h16_A0100 or h16_A0810 or h16_A1889 or h16_B1773 or h16_A1716 or h16_B2478 or h16_A1526 or (h16_B0659 and h16_B0657) or h16_B0402 or h16_A2258 or h16_B0389 or h16_B0365 or h16_B1439 or (h16_A0865 and h16_A0873) or h16_A1719 or h16_B0756 or h16_A1699 or h16_B2156 or h16_A2979 or h16_B1914 or h16_A1101 or (h16_A3594 and h16_A3593) or h16_A3201 or h16_A1410 or h16_A1832 or h16_B1346 or h16_B0848 or h16_B0915 or abmC or (h16_B0419 and h16_B0420) or h16_B0698 or h16_A2291 or h16_B1905.

TCA cycle;CO2 fixation
- coenzyme A + succinate + ATP <-> phosphate + ADP + succinyl-CoA in the cytosol. SUCCCOASYN-RXN (EC 6.2.1.5), encoded by sucD and sucC.

trans-4-hydroxy-L-proline degradation I
- trans-4-hydroxy-L-proline + FAD <-> FADH2 + (3R,5S)-3-hydroxy-1-pyrroline-5-carboxylate + H+ in the cytosol. RXN66-545 (EC 1.5.5.3), encoded by putA.

Carbon fixation;Pyruvate metabolism
- NADP+ + (S)-malate -> NADPH + CO2 + pyruvate in the cytosol. MALIC-NADP-RXN (EC 1.1.1.40), encoded by h16_A1256 or maeA.

Urea cycle/amino group metabolism
- L-glutamate + acetyl-CoA <-> coenzyme A + H+ + N-acetyl-L-glutamate in the cytosol. N-ACETYLTRANSFER-RXN (EC 2.3.1.1), encoded by h16_A0269 or h16_A1117 or h16_A2759 or argAB or argJ.

nitrate reduction V (assimilatory)
- nitrite + 5 H+ + 3 NADPH -> 3 NADP+ + ammonium + 2 H2O in the cytosol. RXN0-6377-(NADP) (EC 1.7.1.4), encoded by nasE and nasD.

drosopterin and aurodrosopterin biosynthesis
- H+ + H2O + 7,8-dihydropterin -> 7,8-dihydrolumazine + ammonium in the cytosol. RXN-15261 (EC 3.5.4.3), encoded by guaD.

COA SYNTHESIS
- H+ + (R)-4'-phosphopantothenoyl-L-cysteine <-> CO2 + 4'-phosphopantetheine in the cytosol. P-PANTOCYSDECARB-RXN (EC 4.1.1.36), encoded by dfp.

Fatty acid elongation
- CPD0_2224 + NAD+ -> H+ + NADH + 3-oxooctanoyl-CoA in the cytosol. RXN-14275, encoded by h16_A0602 or abmB or h16_B0388 or h16_B1652.

thiamine diphosphate biosynthesis I (E. coli)
- 2-[(2R,5Z)-2-carboxy-4-methylthiazol-5(2H)-ylidene]ethyl phosphate + 4-amino-2-methyl-5-(diphosphooxymethyl)pyrimidine + 2 H+ <-> diphosphate + CO2 + thiamine phosphate in the cytosol. RXN-12611 (EC 2.5.1.3), encoded by thiE.

hypoglycin biosynthesis
- hypoglycin A + glutathione -> hypoglycin B + L-cysteinylglycine in the cytosol. RXN-9157 (EC 2.3.2.2), encoded by h16_A1098 or ggt2a or ggt2b or ggt2c.

melatonin degradation II
- 5-methoxytryptamine + oxygen + H2O -> ammonium + 5-methoxyindoleacetaldehyde + hydrogen peroxide in the cytosol. RXN-11067 (EC 1.4.3.4), encoded by maoB.

superpathway of fatty acid biosynthesis initiation (E. coli)
- MALONYL_ACP + propanoyl-CoA + H+ -> 3_oxo_valeryl_ACPs + CO2 + coenzyme A in the cytosol. 2.3.1.180-RXN_odd, encoded by fabH.

Glycolysis / Gluconeogenesis;Alanine and aspartate metabolism
- thiamine diphosphate + H+ + pyruvate -> CO2 + 2-(α-hydroxyethyl)thiamine diphosphate in the cytosol. RXN-12583, encoded by (pdhB and pdhL and pdhA1) or (odhL and pdhB and Q0JZ09 and bkdA2) or pdhA2 or aceE or acoB.

Methylglyoxal Metabolism
- glycerone phosphate -> methylglyoxal + phosphate in the cytosol. METHGLYSYN-RXN (EC 4.2.3.3), encoded by mgsA.
- H2O + methylglyoxal -> H+ + (R)-lactate in the cytosol. GLYOXIII-RXN (EC 4.2.1.130), encoded by h16_B0609 or h16_B0526 or h16_A3050.

dimethylsulfoniopropanoate biosynthesis I (Wollastonia)
- 3-dimethylsulfoniopropionaldehyde + NAD+ + H2O -> 2 H+ + NADH + dimethylsulfoniopropanoate in the cytosol. RXN-9758 (EC 1.2.1.8), encoded by h16_B0833 or h16_A1495 or h16_A0232 or h16_B2444 or h16_B0322 or h16_A0745 or h16_B0212 or h16_B0421 or h16_B1751 or h16_B0737 or h16_A1114 or exaC or h16_B1735 or h16_B1534.

superpathway of hexuronide and hexuronate degradation
- D_Glucopyranuronate <-> aldehydo-D-glucuronate in the cytosol. RXN-14693, spontaneous (no gene).

L-arginine biosynthesis IV (archaebacteria)
- LysW_L_glutamate_5_phosphate + H+ + NADPH -> NADP+ + phosphate + LysW_L_glutamate_5_semialdehyde in the cytosol. RXN-15006 (EC 1.2.1.106), encoded by argC2 or argC1.

assimilatory sulfate reduction III
- adenosine 5'-phosphosulfate + Red_Thioredoxin -> AMP + sulfite + 2 H+ + Ox_Thioredoxin in the cytosol. RXN-12019 (EC 1.8.4.10), encoded by cysH.

adenosylcobalamin biosynthesis II (aerobic)
- Charged_GLT_tRNAs + NADPH + H+ -> GLT_tRNAs + (S)-4-amino-5-oxopentanoate + NADP+ in the cytosol. GLUTRNAREDUCT-RXN (EC 1.2.1.70), encoded by hemA.
- ATP + L-glutamate + GLT_tRNAs -> Charged_GLT_tRNAs + AMP + diphosphate in the cytosol. GLURS-RXN (EC 6.1.1.17), encoded by gltX1.

ppGpp biosynthesis
- ppGpp + H2O -> GDP + diphosphate + H+ in the cytosol. PPGPPSYN-RXN, encoded by spoT1.